Transport, Inner Membrane in an organism or community that the file does not name (part 1 of 2)
Subsystem of SRR9222373.asm1 (Gibbons-Lab/2021_microbiome_course_data), a genome-scale metabolic model of an organism or community that the file does not name. It holds 167 reactions and 105 genes.
The model file names no subsystems; reactions are grouped by the subsystem or pathway that their identifiers have in BiGG, VMH, KEGG or MetaCyc, so a group may be only a fragment of its pathway.

1. 1,3-propanediol transporter (facilitated diffusion, periplasm) (13PPDtpp)
   1,3-Propanediol [periplasm] <=> 1,3-Propanediol [cytosol]

2. 2 5 diketo D gluconate transport via proton symport  reversible  periplasm (25DKGLCNt2rpp)
   2,5-diketo-D-gluconate [periplasm] + H+ [periplasm] => 2,5-diketo-D-gluconate [cytosol] + H+ [cytosol]

3. 2-Acyl-sn-glycero-3-phosphoethanolamine (n-C12:0) transporter via facilitated diffusion (periplasm) (2AGPE120tipp)
   2-Acyl-sn-glycero-3-phosphoethanolamine (n-C12:0) [periplasm] => 2-Acyl-sn-glycero-3-phosphoethanolamine (n-C12:0) [cytosol]

4. 2-Acyl-sn-glycero-3-phosphoethanolamine (n-C14:1) transporter via facilitated diffusion (periplasm) (2AGPE141tipp)
   2-Acyl-sn-glycero-3-phosphoethanolamine (n-C14:1) [periplasm] => 2-Acyl-sn-glycero-3-phosphoethanolamine (n-C14:1) [cytosol]

5. 2-Acyl-sn-glycero-3-phosphoethanolamine (n-C18:1) transporter via facilitated diffusion (periplasm) (2AGPE181tipp)
   2-Acyl-sn-glycero-3-phosphoethanolamine (n-C18:1) [periplasm] => 2-Acyl-sn-glycero-3-phosphoethanolamine (n-C18:1) [cytosol]

6. 2-Acyl-sn-glycero-3-phosphoglycerol (n-C14:0) transporter via facilitated diffusion (periplasm) (2AGPG140tipp)
   2-Acyl-sn-glycero-3-phosphoglycerol (n-C14:0) [periplasm] => 2-Acyl-sn-glycero-3-phosphoglycerol (n-C14:0) [cytosol]

7. 2-Acyl-sn-glycero-3-phosphoglycerol (n-C16:0) transporter via facilitated diffusion (periplasm) (2AGPG160tipp)
   2-Acyl-sn-glycero-3-phosphoglycerol (n-C16:0) [periplasm] => 2-Acyl-sn-glycero-3-phosphoglycerol (n-C16:0) [cytosol]

8. 2-Acyl-sn-glycero-3-phosphoglycerol (n-C18:0) transporter via facilitated diffusion (periplasm) (2AGPG180tipp)
   2-Acyl-sn-glycero-3-phosphoglycerol (n-C18:0) [periplasm] => 2-Acyl-sn-glycero-3-phosphoglycerol (n-C18:0) [cytosol]

9. 2-Acyl-sn-glycero-3-phosphoglycerol (n-C18:1) transporter via facilitated diffusion (periplasm) (2AGPG181tipp)
   2-Acyl-sn-glycero-3-phosphoglycerol (n-C18:1) [periplasm] => 2-Acyl-sn-glycero-3-phosphoglycerol (n-C18:1) [cytosol]

10. 2 ketogluconate transporter (2DHGLCNkt_tpp)
   2-Dehydro-D-gluconate [periplasm] + H+ [periplasm] => 2-Dehydro-D-gluconate [cytosol] + H+ [cytosol]

11. P-aminobenzoyl glutamate:H+ symporter (4ABZGLUtr)
   4-aminobenzoyl-glutamate [periplasm] + H+ [periplasm] => 4-aminobenzoyl-glutamate [cytosol] + H+ [cytosol]
   Genes: k141_14_18

12. Acetoacetate transport via proton symport  (periplasm) (ACACt2pp)
   Acetoacetate [periplasm] + H+ [periplasm] => Acetoacetate [cytosol] + H+ [cytosol]
   Genes: k141_47_198

13. Adenine transport via proton symport (reversible) (periplasm) (ADEt2rpp)
   Adenine [periplasm] + H+ [periplasm] => Adenine [cytosol] + H+ [cytosol]
   Genes: k141_29_42

14. D-alanyl-D-alanine (DalaDala) transport via ABC system (periplasm) (ALAALAabcpp)
   D-Alanyl-D-alanine [periplasm] + ATP [cytosol] + H2O [cytosol] => ADP [cytosol] + D-Alanyl-D-alanine [cytosol] + H+ [cytosol] + Phosphate [cytosol]
   Genes: (k141_12_95 and k141_42_33) or (k141_12_92 and k141_12_95 and k141_42_33) or (k141_12_92 and k141_12_96 and k141_27_122 and k141_27_125) or (k141_12_92 and k141_12_96 and k141_27_122 and k141_42_33) or (k141_12_96 and k141_27_122 and k141_27_125 and k141_42_33) or (k141_12_92 and k141_12_93 and k141_12_96 and k141_27_122 and k141_27_125) or (k141_12_92 and k141_12_94 and k141_12_96 and k141_27_122 and k141_42_33)

15. L-alanine transport via ABC system (periplasm) (ALAabcpp)
   L-Alanine [periplasm] + ATP [cytosol] + H2O [cytosol] => ADP [cytosol] + L-Alanine [cytosol] + H+ [cytosol] + Phosphate [cytosol]
   Genes: (k141_42_7 and k141_42_8 and k141_52_140 and k141_52_141) or (k141_42_7 and k141_42_9 and k141_52_139 and k141_52_141)

16. L-alanine transport in via sodium symport (periplasm) (ALAt4pp)
   L-Alanine [periplasm] + Sodium [periplasm] => L-Alanine [cytosol] + Sodium [cytosol]
   Genes: k141_52_35

17. D-allose transport via ABC system (periplasm) (ALLabcpp)
   D-Allose [periplasm] + ATP [cytosol] + H2O [cytosol] => ADP [cytosol] + D-Allose [cytosol] + H+ [cytosol] + Phosphate [cytosol]
   Genes: k141_47_152 and k141_47_153 and k141_47_154

18. Ampicilin transport  periplasm (APCtpp)
   Ampicillin [periplasm] => Ampicillin [cytosol]

19. Arginine/agmatine antiport (periplasm) (ARGAGMt7pp)
   Agmatine [cytosol] + L-Arginine [periplasm] <=> Agmatine [periplasm] + L-Arginine [cytosol]
   Genes: k141_27_307

20. L-arginine transport via ABC system (periplasm) (ARGabcpp), EC 3.6.3.21
   L-Arginine [periplasm] + ATP [cytosol] + H2O [cytosol] => ADP [cytosol] + L-Arginine [cytosol] + H+ [cytosol] + Phosphate [cytosol]
   Genes: k141_17_24 or k141_17_26 or k141_48_20 or (k141_17_24 and k141_17_25) or (k141_17_26 and k141_17_27) or (k141_27_208 and k141_27_210) or (k141_27_208 and k141_48_20) or (k141_17_27 and k141_27_209 and k141_48_19)

21. L lysine transport in via proton symport  periplasm (ARGt2pp)
   L-Arginine [periplasm] + H+ [periplasm] => L-Arginine [cytosol] + H+ [cytosol]
   Genes: k141_52_68

22. L-aspartate transport via ABC system (periplasm) (ASPabcpp), EC 3.6.3.21
   L-Aspartate [periplasm] + ATP [cytosol] + H2O [cytosol] => ADP [cytosol] + L-Aspartate [cytosol] + H+ [cytosol] + Phosphate [cytosol]
   Genes: (k141_17_26 and k141_17_27) or (k141_17_27 and k141_27_209) or (k141_17_27 and k141_27_209 and k141_48_19)

23. Succinate:aspartate antiporter (periplasm) (SUCASPtpp)
   L-Aspartate [periplasm] + Succinate [cytosol] <=> L-Aspartate [cytosol] + Succinate [periplasm]
   Genes: k141_47_335 or k141_52_87

24. Succinate transport via diffusion in (periplasm) (SUCCt1pp)
   Succinate [periplasm] <=> Succinate [cytosol]

25. Succinate:fumarate antiporter (periplasm) (SUCFUMtpp)
   Fumarate [periplasm] + Succinate [cytosol] <=> Fumarate [cytosol] + Succinate [periplasm]
   Genes: k141_47_335 or k141_52_87

26. Succinate transport via proton symport (2 H) (periplasm) (SUCCt2_2pp)
   2 H+ [periplasm] + Succinate [periplasm] => 2 H+ [cytosol] + Succinate [cytosol]
   Genes: k141_27_173 or k141_47_356

27. Succinate:malate antiporter (periplasm) (SUCMALtpp)
   L-Malate [periplasm] + Succinate [cytosol] <=> L-Malate [cytosol] + Succinate [periplasm]
   Genes: k141_47_335 or k141_52_87

28. Succintate transport via proton symport (3 H) (periplasm) (SUCCt2_3pp)
   3 H+ [periplasm] + Succinate [periplasm] => 3 H+ [cytosol] + Succinate [cytosol]
   Genes: k141_47_335

29. Succinate:D-tartrate antiporter (periplasm) (SUCTARTtpp)
   Succinate [cytosol] + D-tartrate [periplasm] <=> Succinate [periplasm] + D-tartrate [cytosol]
   Genes: k141_47_335

30. Tartrate/succinate antiporter (periplasm) (TARTRt7pp)
   Succinate [cytosol] + L-tartrate [periplasm] <=> Succinate [periplasm] + L-tartrate [cytosol]
   Genes: k141_15_98

31. D Tartrate facilitated transport periplasm (TARTRDtpp)
   D-tartrate [periplasm] <=> D-tartrate [cytosol]
   Genes: k141_15_40

32. Aspartate transport via proton symport (2 H) (periplasm) (ASPt2_2pp)
   L-Aspartate [periplasm] + 2 H+ [periplasm] => L-Aspartate [cytosol] + 2 H+ [cytosol]
   Genes: k141_27_173 or k141_47_356

33. L-asparate transport via proton symport (3 H) (periplasm) (ASPt2_3pp)
   L-Aspartate [periplasm] + 3 H+ [periplasm] => L-Aspartate [cytosol] + 3 H+ [cytosol]
   Genes: k141_47_335

34. L-aspartate transport in via proton symport (periplasm) (ASPt2pp)
   L-Aspartate [periplasm] + H+ [periplasm] => L-Aspartate [cytosol] + H+ [cytosol]
   Genes: k141_27_173

35. Butyrate transport via proton symport, reversible (periplasm) (BUTt2rpp)
   Butyrate (n-C4:0) [periplasm] + H+ [periplasm] => Butyrate (n-C4:0) [cytosol] + H+ [cytosol]
   Genes: k141_47_198

36. Calcium transport via ABC system (periplasm) (CA2abcpp), EC 3.6.3.8
   ATP [cytosol] + Calcium [periplasm] + H2O [cytosol] => ADP [cytosol] + Calcium [cytosol] + H+ [cytosol] + Phosphate [cytosol]
   Genes: k141_20_7 or k141_27_246

37. L-Cysteinylglycine (Cys-Gly) transport via ABC system (periplasm) (CGLYabcpp)
   ATP [cytosol] + Cys Gly [periplasm] + H2O [cytosol] => ADP [cytosol] + Cys Gly [cytosol] + H+ [cytosol] + Phosphate [cytosol]
   Genes: (k141_12_92 and k141_12_96 and k141_27_122 and k141_27_125) or (k141_12_92 and k141_12_96 and k141_27_122 and k141_42_33) or (k141_12_96 and k141_27_122 and k141_27_125 and k141_42_33) or (k141_12_92 and k141_12_93 and k141_12_96 and k141_27_122 and k141_27_125) or (k141_12_92 and k141_12_94 and k141_12_96 and k141_27_122 and k141_42_33)

38. Cinnamic acid transport  diffusion  periplasm (CINNMtpp)
   Trans-Cinnamate [cytosol] <=> Trans-Cinnamate [periplasm]

39. Chloramphenicol transport via diffusion  periplasm to cytosol (CMt2ppi)
   Chloramphenicol [periplasm] => Chloramphenicol [cytosol]

40. CO2 transporter via diffusion (periplasm) (CO2tpp)
   CO2 [periplasm] <=> CO2 [cytosol]
   Genes: none (spontaneous)

41. Copper transport via ABC system (periplasm) (CUabcpp), EC 3.6.3.4
   ATP [cytosol] + Copper [periplasm] + H2O [cytosol] => ADP [cytosol] + Copper [cytosol] + H+ [cytosol] + Phosphate [cytosol]
   Genes: k141_47_43 or (k141_52_29 and k141_52_30)

42. D-cysteine uptake via ABC system (periplasm) (CYSDabcpp)
   ATP [cytosol] + D-Cysteine [periplasm] + H2O [cytosol] => ADP [cytosol] + D-Cysteine [cytosol] + H+ [cytosol] + Phosphate [cytosol]

43. Co transport via diffusion (periplasm to cytosol) (Cotpp)
   Carbon monoxide [periplasm] <=> Carbon monoxide [cytosol]
   Genes: none (spontaneous)

44. D-alanine transport via ABC peptide transporter (DALAabcpp)
   D-Alanine [periplasm] + ATP [cytosol] + H2O [cytosol] => ADP [cytosol] + D-Alanine [cytosol] + H+ [cytosol] + Phosphate [cytosol]
   Genes: k141_42_7 and k141_42_8 and k141_52_140 and k141_52_141

45. Fatty-acid--CoA ligase (pentanoate / valerate transport via vectoral Co-A coupling) (FACOAL50t2pp)
   ATP [cytosol] + CoA [cytosol] + H+ [periplasm] + Pentanoate [periplasm] => AMP [cytosol] + H+ [cytosol] + Diphosphate [cytosol] + Pentanoyl-CoA [cytosol]
   Genes: k141_27_215

46. FAD transporter, periplasm (FADt)
   FAD [cytosol] => FAD [periplasm]
   Genes: k141_50_73

47. Iron (III) transport via ABC system (GTP) (periplasm) (FE3Gabcpp)
   Iron (Fe3+) [periplasm] + GTP [cytosol] + H2O [cytosol] => Iron (Fe3+) [cytosol] + GDP [cytosol] + H+ [cytosol] + Phosphate [cytosol]
   Genes: k141_12_100

48. Enterochelin transport2 via ABC system periplasm (FEENTER2tpp)
   ATP [cytosol] + Enterochelin [cytosol] + H2O [cytosol] => ADP [cytosol] + Enterochelin [periplasm] + H+ [cytosol] + Phosphate [cytosol]
   Genes: k141_12_62 or k141_52_78

49. Fumarate transport via proton symport (2 H) (periplasm) (FUMt2_2pp)
   Fumarate [periplasm] + 2 H+ [periplasm] => Fumarate [cytosol] + 2 H+ [cytosol]
   Genes: k141_27_173 or k141_47_356

50. Fumarate transport via proton symport (3 H) (periplasm) (FUMt2_3pp)
   Fumarate [periplasm] + 3 H+ [periplasm] => Fumarate [cytosol] + 3 H+ [cytosol]
   Genes: k141_47_335 or k141_52_87

51. Sn-glycerol-3-phosphoethanolamine transport via ABC system (periplasm) (G3PEabcpp)
   ATP [cytosol] + Sn-Glycero-3-phosphoethanolamine [periplasm] + H2O [cytosol] => ADP [cytosol] + Sn-Glycero-3-phosphoethanolamine [cytosol] + H+ [cytosol] + Phosphate [cytosol]
   Genes: (k141_47_263 and k141_47_266) or (k141_47_263 and k141_47_265 and k141_47_266)

52. D-galactose transport via ABC system (periplasm) (GALabcpp), EC 3.6.3.17
   ATP [cytosol] + D-Galactose [periplasm] + H2O [cytosol] => ADP [cytosol] + D-Galactose [cytosol] + H+ [cytosol] + Phosphate [cytosol]
   Genes: k141_47_152 or (k141_27_225 and k141_47_152) or (k141_47_152 and k141_47_153) or (k141_27_225 and k141_47_152 and k141_47_153) or (k141_47_152 and k141_47_153 and k141_47_154)

53. D-glucuronate transport via proton symport, reversible (periplasm) (GLCURt2rpp)
   D-Glucuronate [periplasm] + H+ [periplasm] => D-Glucuronate [cytosol] + H+ [cytosol]
   Genes: k141_47_174 and k141_47_176

54. D-glucose transport via ABC system (periplasm) (GLCabcpp), EC 3.6.3.17
   ATP [cytosol] + D-Glucose [periplasm] + H2O [cytosol] => ADP [cytosol] + D-Glucose [cytosol] + H+ [cytosol] + Phosphate [cytosol]
   Genes: k141_47_266 or (k141_47_152 and k141_47_153) or (k141_47_152 and k141_47_153 and k141_47_154)

55. L-glutamine transport via ABC system (periplasm) (GLNabcpp), EC 3.6.3.21
   ATP [cytosol] + L-Glutamine [periplasm] + H2O [cytosol] => ADP [cytosol] + L-Glutamine [cytosol] + H+ [cytosol] + Phosphate [cytosol]
   Genes: (k141_17_26 and k141_17_27) or (k141_17_24 and k141_17_26 and k141_17_27)

56. L-glutamate transport via ABC system (periplasm) (GLUabcpp), EC 3.6.3.21
   ATP [cytosol] + L-Glutamate [periplasm] + H2O [cytosol] => ADP [cytosol] + L-Glutamate [cytosol] + H+ [cytosol] + Phosphate [cytosol]
   Genes: (k141_17_26 and k141_17_27) or (k141_17_27 and k141_27_209) or (k141_17_27 and k141_27_209 and k141_48_19)

57. L-glutamate transport via proton symport, reversible (periplasm) (GLUt2rpp)
   L-Glutamate [periplasm] + H+ [periplasm] => L-Glutamate [cytosol] + H+ [cytosol]
   Genes: k141_27_173 or k141_47_176

58. Na+/glutamate symport (periplasm) (GLUt4pp)
   L-Glutamate [periplasm] + Sodium [periplasm] => L-Glutamate [cytosol] + Sodium [cytosol]
   Genes: k141_27_264 or k141_47_176

59. Sn-Glycerol 3-phosphate transport via ABC system (periplasm) (GLYC3Pabcpp), EC 3.6.3.20
   ATP [cytosol] + Glycerol 3-phosphate [periplasm] + H2O [cytosol] => ADP [cytosol] + Glycerol 3-phosphate [cytosol] + H+ [cytosol] + Phosphate [cytosol]
   Genes: (k141_47_263 and k141_47_266) or (k141_47_263 and k141_47_265 and k141_47_266)

60. Glycerol transport via channel (periplasm) (GLYCtpp)
   Glycerol [cytosol] <=> Glycerol [periplasm]
   Genes: none (spontaneous)

61. Glycine transport in via sodium symport (periplasm) (GLYt4pp)
   Glycine [periplasm] + Sodium [periplasm] => Glycine [cytosol] + Sodium [cytosol]
   Genes: k141_52_35

62. Guanine transport in via proton symport (periplasm) (GUAt2pp)
   Guanine [periplasm] + H+ [periplasm] => Guanine [cytosol] + H+ [cytosol]
   Genes: k141_29_42

63. Guanine transport via diffusion (periplasm) (GUAtpp)
   Guanine [periplasm] <=> Guanine [cytosol]
   Genes: k141_29_42

64. H2O transport via diffusion (periplasm) (H2Otpp)
   H2O [periplasm] <=> H2O [cytosol]
   Genes: none (spontaneous)

65. Hydrogen transport diffusion (periplasm) (H2tpp)
   Hydrogen [periplasm] <=> Hydrogen [cytosol]
   Genes: (k141_12_111 and k141_12_114 and k141_12_115) (can also be spontaneous)

66. Hexanoate transport via proton symport, reversible (periplasm) (HEXt2rpp)
   H+ [periplasm] + Hexanoate (n-C6:0) [periplasm] => H+ [cytosol] + Hexanoate (n-C6:0) [cytosol]
   Genes: k141_47_198

67. Mercury  Hg2  transport via diffusion  periplasm to cytoplasm (HG2tppi)
   Mercury charged 2 [periplasm] => Mercury charged 2 [cytosol]

68. Hypoxanthine transport in via proton symport (periplasm) (HXANt2pp)
   H+ [periplasm] + Hypoxanthine [periplasm] => H+ [cytosol] + Hypoxanthine [cytosol]
   Genes: k141_29_42

69. Hypoxanthine transport (periplasm) (HYXNtpp)
   Hypoxanthine [periplasm] <=> Hypoxanthine [cytosol]
   Genes: k141_29_42

70. Indole transport via proton symport, irreversible (periplasm) (INDOLEt2pp)
   H+ [periplasm] + Indole [periplasm] => H+ [cytosol] + Indole [cytosol]
   Genes: k141_23_120 or (k141_23_120 and k141_23_121)

71. Lactose transport via proton aniport (periplasm) (LCTSt3ipp)
   H+ [periplasm] + Lactose [cytosol] => H+ [cytosol] + Lactose [periplasm]

72. L-leucine transport via ABC system (periplasm) (LEUabcpp)
   ATP [cytosol] + H2O [cytosol] + L-Leucine [periplasm] => ADP [cytosol] + H+ [cytosol] + L-Leucine [cytosol] + Phosphate [cytosol]
   Genes: (k141_17_27 and k141_27_209 and k141_48_19) or (k141_42_7 and k141_42_8 and k141_52_140 and k141_52_141) or (k141_42_7 and k141_42_9 and k141_52_139 and k141_52_141) or (k141_42_11 and k141_42_7 and k141_42_8 and k141_52_140 and k141_52_141) or (k141_42_8 and k141_47_224 and k141_52_138 and k141_52_140 and k141_52_141)

73. L-leucine reversible transport via proton symport (periplasm) (LEUt2rpp)
   H+ [periplasm] + L-Leucine [periplasm] => H+ [cytosol] + L-Leucine [cytosol]
   Genes: k141_47_107

74. D-Malate transport via proton symport (2 H) (periplasm) (MALDt2_2pp)
   2 H+ [periplasm] + D-Malate [periplasm] => 2 H+ [cytosol] + D-Malate [cytosol]
   Genes: k141_27_173 or k141_47_356

75. Maltohexaose transport via ABC system (periplasm) (MALTHXabcpp)
   ATP [cytosol] + H2O [cytosol] + Maltohexaose [periplasm] => ADP [cytosol] + H+ [cytosol] + Maltohexaose [cytosol] + Phosphate [cytosol]
   Genes: k141_47_266

76. Malate transport via proton symport (2 H) (periplasm) (MALt2_2pp)
   2 H+ [periplasm] + L-Malate [periplasm] => 2 H+ [cytosol] + L-Malate [cytosol]
   Genes: k141_27_173 or k141_47_356

77. Malate transport via proton symport (3 H) (periplasm) (MALt2_3pp)
   3 H+ [periplasm] + L-Malate [periplasm] => 3 H+ [cytosol] + L-Malate [cytosol]
   Genes: k141_47_335

78. Cytosine transport in via proton symport  periplasm (MCSNtpp)
   5-Methylcytosine [periplasm] + H+ [periplasm] => 5-Methylcytosine [cytosol] + H+ [cytosol]

79. Methanol reversible transport via diffusion (periplasm) (MEOHtrpp)
   Methanol [periplasm] <=> Methanol [cytosol]
   Genes: none (spontaneous)

80. D-methionine transport via ABC system (periplasm) (METDabcpp)
   ATP [cytosol] + H2O [cytosol] + D-Methionine [periplasm] => ADP [cytosol] + H+ [cytosol] + D-Methionine [cytosol] + Phosphate [cytosol]
   Genes: (k141_50_59 and k141_50_60) or (k141_44_2 and k141_50_59 and k141_50_60)

81. L-methionine transport via ABC system (periplasm) (METabcpp)
   ATP [cytosol] + H2O [cytosol] + L-Methionine [periplasm] => ADP [cytosol] + H+ [cytosol] + L-Methionine [cytosol] + Phosphate [cytosol]
   Genes: (k141_50_59 and k141_50_60) or (k141_17_27 and k141_27_209 and k141_48_19) or (k141_44_2 and k141_50_59 and k141_50_60)

82. Magnesium transport in via proton symport (periplasm) (MGt2pp)
   H+ [periplasm] + Magnesium [periplasm] => H+ [cytosol] + Magnesium [cytosol]
   Genes: k141_27_233

83. Passive diffusion (M_XYLtpp)
   M-Xylene [periplasm] <=> M-Xylene [cytosol]

84. Nitrogen exchange, diffusion (periplasm) (N2trpp)
   Nitrogen [periplasm] <=> Nitrogen [cytosol]

85. Ornithine transport via ABC system (periplasm) (ORNabcpp), EC 3.6.3.21
   ATP [cytosol] + H2O [cytosol] + Ornithine [periplasm] => ADP [cytosol] + H+ [cytosol] + Ornithine [cytosol] + Phosphate [cytosol]
   Genes: k141_17_26 or k141_48_20 or (k141_27_208 and k141_27_210) or (k141_27_208 and k141_48_20) or (k141_17_24 and k141_17_26 and k141_17_27 and k141_27_209)

86. Phosphatidate transport via ABC system (n-C12:0, periplasm) (PA120abcpp)
   ATP [cytosol] + H2O [cytosol] + 1,2-didodecanoyl-sn-glycerol 3-phosphate [cytosol] => ADP [cytosol] + H+ [cytosol] + 1,2-didodecanoyl-sn-glycerol 3-phosphate [periplasm] + Phosphate [cytosol]
   Genes: k141_12_62

87. Phosphatidate transport via ABC system (n-C14:1, periplasm) (PA141abcpp)
   ATP [cytosol] + H2O [cytosol] + 1,2-ditetradec-7-enoyl-sn-glycerol 3-phosphate [cytosol] => ADP [cytosol] + H+ [cytosol] + 1,2-ditetradec-7-enoyl-sn-glycerol 3-phosphate [periplasm] + Phosphate [cytosol]
   Genes: k141_12_62

88. Phosphatidate transport via ABC system (n-C16:1, periplasm) (PA161abcpp)
   ATP [cytosol] + H2O [cytosol] + 1,2-dihexadec-9-enoyl-sn-glycerol 3-phosphate [cytosol] => ADP [cytosol] + H+ [cytosol] + 1,2-dihexadec-9-enoyl-sn-glycerol 3-phosphate [periplasm] + Phosphate [cytosol]
   Genes: k141_12_62

89. Phosphatidylethanolamine transport via ABC system (n-C12:0, periplasm) (PE120abcpp)
   ATP [cytosol] + H2O [cytosol] + Phosphatidylethanolamine (didodecanoyl, n-C12:0) [cytosol] => ADP [cytosol] + H+ [cytosol] + Phosphatidylethanolamine (didodecanoyl, n-C12:0) [periplasm] + Phosphate [cytosol]
   Genes: k141_12_62

90. Phosphatidylethanolamine transport via ABC system (n-C14:1, periplasm) (PE141abcpp)
   ATP [cytosol] + H2O [cytosol] + Phosphatidylethanolamine (ditetradec-7-enoyl, n-C14:1) [cytosol] => ADP [cytosol] + H+ [cytosol] + Phosphatidylethanolamine (ditetradec-7-enoyl, n-C14:1) [periplasm] + Phosphate [cytosol]
   Genes: k141_12_62